SRR9220394.asm1 (Gibbons-Lab/2021_microbiome_course_data): Methylglyoxal Metabolism
Organism: an organism or community that the file does not name
7 reactions and 12 genes.
The model file names no subsystems; reactions are grouped by the subsystem or pathway that their identifiers have in BiGG, VMH, KEGG or MetaCyc, so a group may be only a fragment of its pathway.

- Aminoacetone + H2O + O2 -> Hydrogen peroxide + Methylglyoxal + Ammonium in the cytosol. Aminoacetone:oxygen oxidoreductase(deaminating)(flavin-containing) (EC 1.4.3.21, 1.4.3.4, 1.4.3.6), no gene assigned. Rhea 28186, 28187; KEGG R02529; MetaNetX MNXR95149.
- H+ + Methylglyoxal + NADPH -> Acetol cytosol + NADP+ in the cytosol. Aldose reductase (methylglyoxal) (EC 1.1.1.-), encoded by k141_1103_24 or k141_1175_8 or k141_1245_13 or k141_175_117 or k141_209_25 or k141_318_31 or k141_40_11. Rhea 27986, 27987; KEGG R02528; MetaNetX MNXR95788.
- H+ + Methylglyoxal + NADH -> D-Lactaldehyde + NAD+ in the cytosol. D-Lactaldehyde:NAD+ 1-oxidoreductase (EC 1.1.1.78, 1.1.1.79), encoded by k141_209_25 or k141_318_31 or k141_335_13. Rhea 24528, 24529; KEGG R02527; MetaNetX MNXR101008.
- H+ + D-Lactaldehyde + NADH <-> (R)-Propane-1,2-diol + NAD+ in the cytosol. Lacaldehyde reductase (R-propane-1,2-diol forming) (EC 1.1.1.77), encoded by k141_209_25. Rhea 23872, 23873; KEGG R03080; MetaNetX MNXR95713.
- Reduced glutathione + Methylglyoxal -> (R)-S-Lactoylglutathione in the cytosol. Lactoylglutathione lyase (EC 4.4.1.5), encoded by k141_463_32 or k141_790_17. Rhea 19069, 19070; KEGG R02530; MetaNetX MNXR100355.
- H2O + (R)-S-Lactoylglutathione -> Reduced glutathione + H+ + D-Lactate in the cytosol. Hydroxyacylglutathione hydrolase (EC 3.1.2.6), encoded by k141_1216_24. Rhea 25245, 25246; KEGG R01736; MetaNetX MNXR100353.
- Dihydroxyacetone phosphate -> Methylglyoxal + Phosphate in the cytosol. Methylglyoxal synthase (EC 4.2.3.3), encoded by k141_1057_2 (can also be spontaneous). Rhea 17937, 17938; KEGG R01016; MetaNetX MNXR101551.